One subsystem of BC05_53 (blhansen/GEM_method_review), a genome-scale metabolic model of an organism or community that the file does not name: 64 reactions and 22 genes.
The model file names no subsystems; reactions are grouped by the subsystem or pathway that their identifiers have in BiGG, VMH, KEGG or MetaCyc, so a group may be only a fragment of its pathway.

1. Biosynthesis of steroids Enzyme catalyzed
   4alpha-methylzymosterol + S-adenosyl-L-homocysteine + H+ <=> S-adenosyl-L-methionine + zymosterol  (endoplasmic reticulum)

2. 3-Methyl-2-oxopentanoate mitochondrial transport via proton symport
   3-methyl-2-oxovalerate [cytoplasm] + H+ [cytoplasm] => 3-methyl-2-oxovalerate [mitochondrion] + H+ [mitochondrion]

3. 4-aminobutanoate mitochondrial transport via diffusion
   gamma-aminobutyric acid [cytoplasm] <=> gamma-aminobutyric acid [mitochondrion]

4. 4-methyl-2-oxopentanoate mitochondrial transport  via proton symport
   4-methyl-2-oxopentanoate [cytoplasm] + H+ [cytoplasm] => 4-methyl-2-oxopentanoate [mitochondrion] + H+ [mitochondrion]

5. acetate mitochondrial transport via proton symport
   acetate [cytoplasm] + H+ [cytoplasm] <=> acetate [mitochondrion] + H+ [mitochondrion]

6. Beta-alanine reversible mitochondrial transport (diffusion)
   beta-alanine [cytoplasm] <=> beta-alanine [mitochondrion]

7. Butyrate mitochondrial transport via proton symport, reversible
   butyrate [cytoplasm] + H+ [cytoplasm] <=> butyrate [mitochondrion] + H+ [mitochondrion]
   Genes: HGNC:10922

8. CO2 transport (diffusion), mitochondrial
   CO2 [cytoplasm] <=> CO2 [mitochondrion]

9. iron (II) transport
   iron(2+) [cytoplasm] + H+ [cytoplasm] => iron(2+) [mitochondrion] + H+ [mitochondrion]

10. L-glutamine transport via electroneutral transporter
   L-glutamine [cytoplasm] => L-glutamine [mitochondrion]

11. glycerol transport
   glycerol [cytoplasm] <=> glycerol [mitochondrion]

12. glycine passive transport to mitochondria
   glycine [cytoplasm] <=> glycine [mitochondrion]

13. hydrogen peroxide mitochondrial transport
   hydrogen peroxide [cytoplasm] => hydrogen peroxide [mitochondrion]

14. H2O transport, mitochondrial
   H2O [cytoplasm] <=> H2O [mitochondrion]
   Genes: HGNC:642

15. Hydroxymethylglutaryl-CoA reversible mitochondrial transport
   (3S)-3-hydroxy-3-methylglutaryl-CoA [cytoplasm] <=> (3S)-3-hydroxy-3-methylglutaryl-CoA [mitochondrion]

16. Uncoupling protein
   H+ [mitochondrial intermembrane space] => H+ [mitochondrion]
   Genes: HGNC:10984 or HGNC:12517 or HGNC:12518 or HGNC:12519 or HGNC:21065

17. L-lactate transport via diffusion (cytosol to mitochondria)
   (S)-lactate [cytoplasm] => (S)-lactate [mitochondrion]
   Genes: HGNC:643

18. superoxide anion transport via diffusion (mitochondria)
   superoxide [cytoplasm] <=> superoxide [mitochondrion]

19. O2 transport (diffusion)
   dioxygen [cytoplasm] <=> dioxygen [mitochondrion]

20. phosphatidylethanolamine scramblase
   phosphatidylethanolamine [cytoplasm] <=> phosphatidylethanolamine [mitochondrion]

21. Heme transport to cytosol
   ferroheme b [mitochondrion] <=> ferroheme b [cytoplasm]

22. phosphate transporter, mitochondrial
   H+ [cytoplasm] + phosphate [cytoplasm] => H+ [mitochondrion] + phosphate [mitochondrion]
   Genes: HGNC:10989

23. L-proline transport, mitochondrial
   L-proline [cytoplasm] <=> L-proline [mitochondrion]

24. Facilitated diffusion
   L-glutamate(1-) [mitochondrion] + L-proline [cytoplasm] <=> L-glutamate(1-) [cytoplasm] + L-proline [mitochondrion]

25. L-glutamate reversible transport via proton symport, mitochondrial
   L-glutamate(1-) [cytoplasm] + H+ [cytoplasm] => L-glutamate(1-) [mitochondrion] + H+ [mitochondrion]
   Genes: HGNC:10982 or HGNC:10983 or HGNC:10988 or HGNC:19954

26. 5,6,7,8-Tetrahydrofolate transport, diffusion, mitochondrial
   (6S)-5,6,7,8-tetrahydrofolate(2-) [cytoplasm] <=> (6S)-5,6,7,8-tetrahydrofolate(2-) [mitochondrion]

27. Mitochondrial Carrier (MC) TCDB:2.A.29.21.1
   GDP(3-) [mitochondrion] + GTP(4-) [cytoplasm] <=> GDP(3-) [cytoplasm] + GTP(4-) [mitochondrion]
   Genes: HGNC:10992

28. Postulated transport reaction
   thymine [cytoplasm] => thymine [mitochondrion]

29. Postulated transport reaction
   3-phosphonato-D-glycerate(3-) [mitochondrion] => 3-phosphonato-D-glycerate(3-) [cytoplasm]

30. Free diffusion
   Acetone [mitochondrion] <=> Acetone [extracellular space]

31. Free diffusion
   hydrogencarbonate [cytoplasm] <=> hydrogencarbonate [mitochondrion]

32. Facilitated diffusion
   folic acid [cytoplasm] => folic acid [mitochondrion]

33. Facilitated diffusion
   5,6-dihydrothymine [mitochondrion] => 5,6-dihydrothymine [cytoplasm]

34. Transport reaction
   H+ [cytoplasm] + L-phenylalanine [mitochondrion] => H+ [mitochondrion] + L-phenylalanine [cytoplasm]

35. Active transport
   acetoacetate [cytoplasm] + pyruvate [mitochondrion] <=> acetoacetate [mitochondrion] + pyruvate [cytoplasm]

36. Mitochondrial Carrier (MC) TCDB:2.A.29.2.7
   2-oxoglutarate(2-) [cytoplasm] + phosphate [mitochondrion] => 2-oxoglutarate(2-) [mitochondrion] + phosphate [cytoplasm]
   Genes: HGNC:10980

37. Mitochondrial Carrier (MC) TCDB:2.A.29.2.2
   2-oxoglutarate(2-) [cytoplasm] + succinate(2-) [mitochondrion] <=> 2-oxoglutarate(2-) [mitochondrion] + succinate(2-) [cytoplasm]

38. Mitochondrial Carrier (MC) TCDB:2.A.29.7.2
   citrate(3-) [cytoplasm] + succinate(2-) [mitochondrion] <=> citrate(3-) [mitochondrion] + succinate(2-) [cytoplasm]
   Genes: HGNC:10979

39. Mitochondrial Carrier (MC) TCDB:2.A.29.7.2
   cis-aconitate(3-) [mitochondrion] + succinate(2-) [cytoplasm] <=> cis-aconitate(3-) [cytoplasm] + succinate(2-) [mitochondrion]
   Genes: HGNC:10979

40. Mitochondrial Carrier (MC) TCDB:2.A.29.7.2
   cis-aconitate(3-) [cytoplasm] + isocitrate(3-) [mitochondrion] <=> cis-aconitate(3-) [mitochondrion] + isocitrate(3-) [cytoplasm]
   Genes: HGNC:10979

41. Mitochondrial Carrier (MC) TCDB:2.A.29.7.2
   citrate(3-) [cytoplasm] + H+ [cytoplasm] + succinate(2-) [mitochondrion] => citrate(3-) [mitochondrion] + H+ [mitochondrion] + succinate(2-) [cytoplasm]
   Genes: HGNC:10979

42. transport of bytyrylcarnitine into mitochondrial matrix
   O-butanoylcarnitine [cytoplasm] <=> O-butanoylcarnitine [mitochondrion]
   Genes: HGNC:1421

43. transport of 3aib_D into mitochondria
   (R)-3-aminoisobutyric acid [cytoplasm] <=> (R)-3-aminoisobutyric acid [mitochondrion]

44. diphopshate transporter, mitochondrial
   diphosphate(3-) [cytoplasm] <=> diphosphate(3-) [mitochondrion]

45. ADP/ATP transporter, mitochondrial, EC 2.7.4.6
   ADP(3-) [cytoplasm] + ATP(4-) [mitochondrion] => ADP(3-) [mitochondrion] + ATP(4-) [cytoplasm]
   Genes: HGNC:10990 or HGNC:10991 or HGNC:10992

46. phosphatidylcholine flippase
   ATP(4-) [cytoplasm] + H2O [cytoplasm] + phosphatidylcholine [mitochondrion] => ADP(3-) [cytoplasm] + H+ [cytoplasm] + phosphatidylcholine [cytoplasm] + phosphate [cytoplasm]
   Genes: HGNC:13542

47. L-carnitine transport out of mitochondria via diffusion
   (R)-carnitine [mitochondrion] => (R)-carnitine [cytoplasm]
   Genes: HGNC:1421

48. Facilitated diffusion
   O-malonylcarnitine [mitochondrion] + (R)-carnitine [cytoplasm] <=> O-malonylcarnitine [cytoplasm] + (R)-carnitine [mitochondrion]

49. Lysine mitochondrial transport via ornithine carrier
   H+ [mitochondrion] + L-lysinium(1+) [cytoplasm] <=> H+ [cytoplasm] + L-lysinium(1+) [mitochondrion]
   Genes: HGNC:10985 or HGNC:22921

50. Mitochondrial Carrier (MC) TCDB:2.A.29.19.1
   L-argininium(1+) [cytoplasm] + H+ [cytoplasm] + L-lysinium(1+) [mitochondrion] => L-argininium(1+) [mitochondrion] + H+ [mitochondrion] + L-lysinium(1+) [cytoplasm]
   Genes: HGNC:22921

51. Mitochondrial Carrier (MC) TCDB:2.A.29.19.1
   L-argininium(1+) [mitochondrion] + H+ [cytoplasm] + ornithine [cytoplasm] => L-argininium(1+) [cytoplasm] + H+ [mitochondrion] + ornithine [mitochondrion]
   Genes: HGNC:22921

52. Mitochondrial Carrier (MC) TCDB:2.A.29.19.1
   L-argininium(1+) [cytoplasm] + H+ [cytoplasm] + L-histidine [mitochondrion] => L-argininium(1+) [mitochondrion] + H+ [mitochondrion] + L-histidine [cytoplasm]
   Genes: HGNC:22921

53. Mitochondrial Carrier (MC) TCDB:2.A.29.19.1
   L-argininium(1+) [mitochondrion] + H+ [cytoplasm] + L-histidine [cytoplasm] => L-argininium(1+) [cytoplasm] + H+ [mitochondrion] + L-histidine [mitochondrion]
   Genes: HGNC:22921

54. Mitochondrial Carrier (MC) TCDB:2.A.29.19.1
   L-argininium(1+) [cytoplasm] + L-citrulline [mitochondrion] + H+ [cytoplasm] => L-argininium(1+) [mitochondrion] + L-citrulline [cytoplasm] + H+ [mitochondrion]
   Genes: HGNC:22921

55. Mitochondrial Carrier (MC) TCDB:2.A.29.19.1
   L-argininium(1+) [mitochondrion] + L-citrulline [cytoplasm] + H+ [cytoplasm] => L-argininium(1+) [cytoplasm] + L-citrulline [mitochondrion] + H+ [mitochondrion]
   Genes: HGNC:22921

56. Mitochondrial Carrier (MC) TCDB:2.A.29.19.1
   L-citrulline [mitochondrion] + H+ [cytoplasm] + L-lysinium(1+) [cytoplasm] => L-citrulline [cytoplasm] + H+ [mitochondrion] + L-lysinium(1+) [mitochondrion]
   Genes: HGNC:22921

57. ornithine mitochondrial transport exchange with citruline
   L-citrulline [cytoplasm] + H+ [cytoplasm] + ornithine [mitochondrion] => L-citrulline [mitochondrion] + H+ [mitochondrion] + ornithine [cytoplasm]
   Genes: HGNC:10985 or HGNC:22921

58. Mitochondrial Carrier (MC) TCDB:2.A.29.19.1
   L-citrulline [mitochondrion] + H+ [cytoplasm] + L-histidine [cytoplasm] => L-citrulline [cytoplasm] + H+ [mitochondrion] + L-histidine [mitochondrion]
   Genes: HGNC:22921

59. Mitochondrial Carrier (MC) TCDB:2.A.29.19.1
   L-citrulline [cytoplasm] + H+ [cytoplasm] + L-lysinium(1+) [mitochondrion] => L-citrulline [mitochondrion] + H+ [mitochondrion] + L-lysinium(1+) [cytoplasm]
   Genes: HGNC:22921

60. Mitochondrial Carrier (MC) TCDB:2.A.29.19.1
   H+ [cytoplasm] + L-lysinium(1+) [cytoplasm] + ornithine [mitochondrion] => H+ [mitochondrion] + L-lysinium(1+) [mitochondrion] + ornithine [cytoplasm]
   Genes: HGNC:22921

61. Mitochondrial Carrier (MC) TCDB:2.A.29.19.1
   H+ [cytoplasm] + L-lysinium(1+) [mitochondrion] + ornithine [cytoplasm] => H+ [mitochondrion] + L-lysinium(1+) [cytoplasm] + ornithine [mitochondrion]
   Genes: HGNC:22921

62. ornithine mitochondrial transport via proton antiport
   H+ [cytoplasm] + ornithine [mitochondrion] => H+ [mitochondrion] + ornithine [cytoplasm]
   Genes: HGNC:10985 or HGNC:22921

63. Mitochondrial Carrier (MC) TCDB:2.A.29.19.1
   H+ [cytoplasm] + L-histidine [mitochondrion] + ornithine [cytoplasm] => H+ [mitochondrion] + L-histidine [cytoplasm] + ornithine [mitochondrion]
   Genes: HGNC:22921

64. Mitochondrial Carrier (MC) TCDB:2.A.29.19.1
   L-citrulline [cytoplasm] + H+ [cytoplasm] + L-histidine [mitochondrion] => L-citrulline [mitochondrion] + H+ [mitochondrion] + L-histidine [cytoplasm]
   Genes: HGNC:22921

Genes: HGNC:10990, HGNC:10991, HGNC:10992, HGNC:10922, HGNC:1421, HGNC:10982, HGNC:10983, HGNC:10988, HGNC:19954, HGNC:642, HGNC:10984, HGNC:12517, HGNC:12518, HGNC:12519, HGNC:21065, HGNC:643, HGNC:10985, HGNC:22921, HGNC:13542, HGNC:10989, HGNC:10979, HGNC:10980

Subsystem: Transport, Mitochondrial